GDP-mannose biosynthesis in an organism or community that the file does not name
Subsystem of GCA_003315195.1 (dienerlab/2026_strain_course), a genome-scale metabolic model of an organism or community that the file does not name. It holds 5 reactions and 2 genes.

- D-glucose-6-phosphate ⇌ D-fructose-6-phosphate in the cytosol. D-glucose-6-phosphate aldose-ketose-isomerase (EC 5.3.1.9), encoded by QNRV01000005_1_26. KEGG R00771; MetaNetX MNXR106678.
- beta-D-Glucose 6-phosphate ⇌ D-fructose-6-phosphate in the cytosol. beta-D-Glucose 6-phosphate ketol-isomerase (EC 5.3.1.9), encoded by QNRV01000005_1_26.
- D-mannose-6-phosphate ⇌ D-Mannose1-phosphate in the cytosol. D-Mannose 6-phosphate 1,6-phosphomutase (EC 5.4.2.8), encoded by QNRV01000005_1_27. KEGG R01818; MetaNetX MNXR101729.
- D-glucose-6-phosphate ⇌ beta-D-Glucose 6-phosphate in the cytosol. alpha-D-Glucose 6-phosphate ketol-isomerase (EC 5.3.1.9), encoded by QNRV01000005_1_26.
- 6-O-phosphonato-alpha-D-glucopyranose ⇌ 6-O-phosphonato-beta-D-fructofuranose in the cytosol. alpha-D-Glucose 6-phosphate ketol-isomerase (EC 5.3.1.9), encoded by QNRV01000005_1_26.

Genes: QNRV01000005_1_26, QNRV01000005_1_27